peptidoglycan recycling I in an organism or community that the file does not name
Subsystem of AOryzifermentans (Anna-cell/mimeco), a genome-scale metabolic model of an organism or community that the file does not name. It holds 16 reactions and 6 genes.

reaction | equation | compartment | EC | gene rule | PMID
rxn00016_c0: chitobiose N-acetylglucosaminohydrolase | H2O + Chitobiose => 2 N-Acetyl-D-glucosamine | cytosol | 3.2.1.52, 3.2.1.29, 3.2.1.30 | WP_089178587.1 | -
rxn01485_c0: D-Glucosamine 1-phosphate 1,6-phosphomutase | D-Glucosamine1-phosphate <=> D-Glucosamine phosphate | cytosol | 5.4.2.10 | WP_006115634.1 | -
rxn02495_c0: beta-D-Galactosyl-1,4-beta-D-glucosylceramide N-acetylhexosaminohydrolase | H2O + GA2 => N-Acetyl-D-chondrosamine + LacCer | cytosol | 3.2.1.52, 3.2.1.29, 3.2.1.30 | WP_089178587.1 | -
rxn02922_c0: Trihexosylceramide N-acetylhexosaminohydrolase | H2O + Globoside => N-Acetyl-D-chondrosamine + Trihexosylceramide | cytosol | 3.2.1.52, 3.2.1.29, 3.2.1.30 | WP_089178587.1 | -
rxn03638_c0: Acetyl-CoA:D-glucosamine-1-phosphate N-acetyltransferase | Acetyl-CoA + D-Glucosamine1-phosphate => H+ + CoA + N-Acetyl-D-glucosamine1-phosphate | cytosol | 2.3.1.157 | WP_089179213.1 | -
rxn00293_c0: UTP:N-acetyl-alpha-D-glucosamine-1-phosphate uridylyltransferase | UTP + N-Acetyl-D-glucosamine1-phosphate <=> PPi + UDP-N-acetylglucosamine | cytosol | 2.7.7.23 | WP_089179213.1 | -
rxn00461_c0: Phosphoenolpyruvate:UDP-N-acetyl-D-glucosamine 1-carboxyvinyl-transferase | Phosphoenolpyruvate + UDP-N-acetylglucosamine => Phosphate + UDP-N-acetylglucosamine enolpyruvate | cytosol | 2.5.1.7 | WP_089178566.1 | -
rxn02284_c0: UDP-N-acetylmuramate:NADP+ oxidoreductase | H+ + NADH + UDP-N-acetylglucosamine enolpyruvate => NAD + UDP-MurNAc | cytosol | 1.3.1.98, 1.1.1.158 | WP_089179337.1 | -
rxn02285_c0: UDP-N-acetylmuramate:NADP+ oxidoreductase | H+ + NADPH + UDP-N-acetylglucosamine enolpyruvate => NADP + UDP-MurNAc | cytosol | 1.3.1.98, 1.1.1.158 | WP_089179337.1 | -
rxn06737_c0: N-Acetyl-D-galactosaminyl-(N-acetylneuraminyl)-D-galactosyl-D- glucosylceramide N-acetylhexosaminohydrolase | H2O + GM2 => N-Acetyl-D-chondrosamine + GM3 | cytosol | 3.2.1.52, 3.2.1.29, 3.2.1.30 | WP_089178587.1 | -
rxn08044_c0: N-acetylmuramate 6-phosphate hydro-lyase (N-acetyl-D-glucosamine 6-phosphate forming) | H2O + MurNAc 6-phosphate => H+ + D-Lactate + N-Acetyl-D-glucosamine 6-phosphate | cytosol | 4.2.1.126 | WP_006116986.1 | -
rxn15005_c0: chitobiose N-acetylglucosaminohydrolase | H2O + Chitobiose => 2 N-Acetyl-beta-D-glucosamine | cytosol | 3.2.1.52, 3.2.1.29, 3.2.1.30 | WP_089178587.1 | -
rxn15406_c0: beta-D-Galactosyl-1,4-beta-D-glucosylceramide N-acetylhexosaminohydrolase | H2O + GA2 => LacCer + N-Acetyl-beta-D-galactosamine | cytosol | 3.2.1.52, 3.2.1.29, 3.2.1.30 | WP_089178587.1 | -
rxn15451_c0: Trihexosylceramide N-acetylhexosaminohydrolase | H2O + Globoside => Trihexosylceramide + N-Acetyl-beta-D-galactosamine | cytosol | 3.2.1.52, 3.2.1.29, 3.2.1.30 | WP_089178587.1 | -
rxn15478_c0: N-Acetyl-D-galactosaminyl-(N-acetylneuraminyl)-D-galactosyl-D- glucosylceramide N-acetylhexosaminohydrolase | H2O + GM2 => GM3 + N-Acetyl-beta-D-galactosamine | cytosol | 3.2.1.52, 3.2.1.29, 3.2.1.30 | WP_089178587.1 | -
rxn15745_c0: N-acetylmuramate 6-phosphate hydro-lyase (N-acetyl-D-glucosamine 6-phosphate forming) | H2O + 2-acetamido-3-O-[(1R)-1-carboxylatoethyl]-2-deoxy-6-O-phosphonato-beta-D-glucopyranose => D-Lactate + N-Acetyl-D-glucosamine 6-phosphate | cytosol | 4.2.1.126 | WP_006116986.1 | -